One subsystem of iEaed (maureencarey/paradigm), a genome-scale metabolic model of an organism or community that the file does not name: 3 reactions.
The model file names no subsystems; reactions are grouped by the subsystem or pathway that their identifiers have in BiGG, VMH, KEGG or MetaCyc, so a group may be only a fragment of its pathway.

reaction | equation | compartment | EC | gene rule | PMID
Acetyl CoA C acyltransferase  decanoyl CoA | Acetyl-CoA + Decanoyl CoA => 3-Oxododecanoyl-CoA + Coenzyme A | cytoplasm | 2.3.1.16 | - | -
Acetyl CoA C acyltransferase  dodecanoyl CoA | Acetyl-CoA + Dodecanoyl CoA n C120CoA => 3-Oxotetradecanoyl-CoA + Coenzyme A | cytoplasm | - | - | -
Di trans poly cis Decaprenyl diphosphateisopentenyl diphosphate undecaprenylcistransferase | 7 Isopentenyl diphosphate + Trans trans cis Geranylgeranyl pyrophosphate => Di trans poly cis Undecaprenyl diphosphate + 7 Diphosphate | cytoplasm | - | - | -

Subsystem: Lipids